Reactions with no subsystem in Ehrlichia chaffeensis str. Wakulla
Subsystem of 1249656.3 (emmamglass/PATHGENN), a genome-scale metabolic model of Ehrlichia chaffeensis str. Wakulla. It holds 78 reactions and 35 genes.
Identifiers like thap:FNC98_15825 are KEGG genes, often of other species, which seem to stand in for this genome's matching genes.

reaction | equation | compartment | EC | gene rule | PMID
O3-Acetyl-L-serine acetate-lyase (adding hydrogen sulfide) | H2S2O3 + O-Acetyl-L-serine + trdrd <-> Acetate + Sulfite + L-Cysteine + trdox + H+ | cytosol | 2.5.1.47, 2.5.1.49 | thap:FNC98_15825 | -
thiazole phosphate synthesis | ATP + L-Tyrosine + L-Cysteine + 1-deoxy-D-xylulose5-phosphate -> 4-Hydroxy-benzylalcohol + H2O + CO2 + PPi + AMP + L-Alanine + 2 H+ + 4-Methyl-5--2-phosphoethyl-thiazole | cytosol | - | - | -
Protein biosynthesis | 0.5 L-Alanine + 0.25 L-Arginine + 0.5 L-Asparagine + 0.5 L-Aspartate + 0.05 L-Cysteine + 0.25 L-Glutamine + 0.5 L-Glutamate + 0.5 Glycine + 0.05 L-Histidine + 0.5 L-Isoleucine + 0.5 L-Leucine + 0.5 L-Lysine + 0.25 L-Methionine + 0.5 L-Phenylalanine + 0.25 L-Proline + 0.5 L-Serine + 0.5 L-Threonine + 0.05 L-Tryptophan + 0.25 L-Tyrosine + 0.5 L-Valine + H2O + 20 ATP -> Protein biosynthesis + 20 ADP + 20 Phosphate | cytosol | - | - | -
Biomass Reaction | 0.4 Protein biosynthesis + 0.15 RNA transcription + 0.05 DNA replication + 0.05 Lipid + 0.2 Cofactor Pool + 20 H2O + 20 ATP -> Biomass + 20 ADP + 20 Phosphate | cytosol | - | - | -
4-hydroxy-benzyl-alcohol dehydrogenase | NAD + 4-Hydroxy-benzylalcohol -> NADH + H+ + p-Hydroxybenzaldehyde | cytosol | - | - | -
NADH:(quinone-acceptor) oxidoreductase | Vitamin K + NADH + H+ <-> Reduced Vitamin K + NAD | cytosol | 1.6.5.2 | dat:HRM2_16600 | -
[enzyme]-S-sulfanylcysteine:tRNA-uridine sulfurtransferase(ATP-hydrolysing) | tRNA uridine + C15812 + ATP <-> tRNA containing s2U + C15811 + PPi + AMP | cytosol | 2.8.1.4 | rxy:Rxyl_1354 or ech:ECH_0872 | -
Cytochrome C Oxidase | O2 + 4 H+ + 4 Cytochrome c2+ <-> 2 H2O + 4 Cytochrome c3+ | cytosol | 1.7.2.1, 1.9.3.1 | echj:ECHJAX_0162 or adn:Alide_3614 or rhj:HZY79_01585 or ech:ECH_0029 or ech:ECH_1003 or bgp:BGL_1c33450 | -
Aconitate Hydratase, Glyoxysome | Citrate <-> Isocitrate | cytosol | 4.2.1.3 | ech:ECH_1031 | -
Atp:L-Selenomethione S-Adenosyltransferase | H2O + ATP + Selenomethionine <-> Se-Adenosylselenomethionine + Phosphate + PPi + H+ | cytosol | 2.5.1.6 | ech:ECH_0018 | -
ATP:adenylylsulfate 3'-phosphotransferase | Adenylylselenate + ATP <-> 3'-Phosphoadenylylselenate + ADP + H+ | cytosol | 2.7.1.25 | rpe:RPE_1761 or cdq:BOQ54_18705 or star:G3545_22785 | -
Nicotinate Nucleotide Pyrophosphate Phosphoribosyltransferase Carboxylating | 5 PRPP + H+ + 3 Quinolinate -> 13 CO + 6 PPi + 3 Nicotinate ribonucleotide | cytosol | - | ech:ECH_0026 | -
3'(2'),5'-BISPHOSPHATE-NUCLEOTIDASE-RXN | Adenosine 3-5-bisphosphate + H2O -> Phosphate + AMP | cytosol | 3.1.3.7 | dal:Dalk_2742 | -
Pled | 2 GTP <-> cdiGMP + 2 PPi + 2 H+ | cytosol | 2.7.7.65 | ech:ECH_0773 or pht:BLM14_10260 | -
(FeFe)-hydrogenase | 2 Reducedferredoxin + 2 H+ <-> 2 Oxidizedferredoxin + H2 | cytosol | 1.12.7.2, 1.12.99.- | emi:Emin_1130 or atm:ANT_22050 | -
4-(phosphonooxy)threonine:NAD oxidoreductase | NAD + 4-(Phosphonooxy)-threonine -> NADH + CO2 + 3-Amino-2-oxopropyl phosphate | cytosol | 1.1.1.262 | rhj:HZY79_12550 | -
Monocarboxylic acid amide amidohydrolase | Monocarboxylic acid amide + H2O <-> NH3 + Carboxylic acid | cytosol | 3.5.1.4 | lagg:B0E33_10030 | -
ATP:N-acetyl-D-glucosamine 1-phosphotransferase | N-Acetyl-beta-D-glucosamine + ATP <-> 2-acetamido-2-deoxy-1-O-phosphonato-alpha-D-glucopyranose + ADP + H+ | cytosol | 2.7.1.162 | metg:HT051_00430 | -
CTP:tRNA cytidylyltransferase | tRNA with a 3' cytidine + CTP <-> tRNA with a 3' CC + PPi + H+ | cytosol | 2.7.7.72 | mes:Meso_2176 | -
ATP:tRNA adenylyltransferase | tRNA with a 3' CC + ATP <-> tRNA with a 3' CCA end + PPi + H+ | cytosol | 2.7.7.72 | mes:Meso_2176 | -
Protein N6 Octanoyl Lysine Sulfur Sulfurtransferase | 2 S + S-Adenosyl-L-methionine + Protein N6-(octanoyl)lysine <-> 5'-Deoxyadenosine + Protein N6-(lipoyl)lysine + L-Methionine + H+ | cytosol | - | echa:ECHHL_0425 | -
Dihydrolipoamide Dehydrogenase | Dihydrolipoamide + NAD <-> NADH + H+ + Lipoamide | cytosol | 1.8.1.4 | ech:ECH_0992 or ech:ECH_0509 | -
3-Methyl-2-Oxobutanoate:Lipoamide Oxidoreductase(Decarboxylating And Acceptor-2-Methylpropanoylating) | 3-Methyl-2-oxobutanoate + Lipoamide + H+ -> S-(2-Methylpropionyl)-dihydrolipoamide + CO2 | cytosol | 1.2.4.4 | phm:PSMK_10410 | -
2-oxoisovalerate dehydrogenase, putative / 3-methyl-2-oxobutanoate dehydrogenase, putative / branched-chain alpha-keto acid dehydrogenase E1 alpha subunit, putative | 2-Oxo-3-methylvalerate + H+ + Lipoamide <-> S-(2-Methylbutanoyl)-dihydrolipoamide + CO2 | cytosol | 1.2.4.4 | phm:PSMK_10410 | -
PYRUVATEDECARB-RXN | Pyruvate + H+ + Lipoamide -> S-Acetyldihydrolipoamide + CO2 | cytosol | 1.2.4.1 | ech:ECH_0149 or ech:ECH_0220 | -
tRNA-guanine:queuine tRNA-ribosyltransferase | Base Q + tRNA guanine <-> tRNA queuine + Guanine | cytosol | 2.4.2.29 | echw:ECHWAK_0672 | -
Plastoquinol:oxidized-plastocyanin oxidoreductase | Plastoquinol-9 + 2 Oxidized plastocyanin <-> Plastoquinone A + 2 Reduced plastocyanin + 2 H+ | cytosol | 1.10.9.1 | dai:Desaci_0892 | -
Plastoquinol:oxidized-plastocyanin oxidoreductase | Plastoquinol-1 + 2 Oxidized plastocyanin <-> Plastoquinone-1 + 2 H+ + 2 Reduced plastocyanin | cytosol | 1.10.9.1 | dai:Desaci_0892 | -
1.3.1.10-RXN | Acyl-[acyl-carrier protein] + NADP <-> trans-2,3-Dehydroacyl-[acyl-carrier protein] + NADPH + H+ | cytosol | 1.3.1.10, 1.3.1.104, 1.3.1.39 | echa:ECHHL_0720 | -
dTDPglucose 4-epimerase | dTDPglucose <-> dTDP-galactose | cytosol | 5.1.3.2 | noh:G5V57_01460 | -
2-Methylpropanoyl-CoA CoA-carbonylmutase | Isobutyryl-CoA -> Butyryl-CoA | cytosol | 5.4.99.13 | - | -
Sulfite Oxidase | Sulfate + H+ -> 0.5 O2 + Sulfite | cytosol | 1.8.3.1 | - | -
L-Aspartate:ammonia ligase (ADP-forming) | ATP + NH3 + L-Aspartate -> L-Asparagine + ADP + Phosphate + H+ | cytosol | 6.3.1.4 | - | -
4-amino-2-methyl-5-phosphomethylpyrimidine synthetase | H2O + AIR -> 2 Formate + 4 H+ + 4-Amino-5-phosphomethyl-2-methylpyrimidine | cytosol | - | - | -
Glycerol-3-Phosphate: Acyl-Coa Acyltransferase (16:0) | H+ + Glycerol-3-phosphate + Palmitoyl-CoA -> 1-hexadecanoyl-sn-glycerol 3-phosphate + CoA | cytosol | 2.3.1.15 | - | -
palmitoyl-1-acylglycerol-3-phosphate O-acyltransferase | Palmitoyl-CoA + 1-hexadecanoyl-sn-glycerol 3-phosphate -> 1,2-dihexadecanoyl-sn-glycerol 3-phosphate + CoA | cytosol | 2.3.1.51 | - | -
Phosphatidate phosphatase (n-C16:0) | H2O + 1,2-dihexadecanoyl-sn-glycerol 3-phosphate -> 1,2-Diacyl-sn-glycerol dihexadecanoyl + Phosphate + H+ | cytosol | 3.1.3.4 | - | -
palmitoyl-UDP-glucosyltransferase (monoglucosyl) | UDP-glucose + 1,2-Diacyl-sn-glycerol dihexadecanoyl -> UDP + Monoglucosyl-1,2 dipalmitoylglycerol | cytosol | - | - | -
Lipid composition | 0.005 Phosphatidylglycerophosphate ditetradecanoyl + 0.005 Phosphatidylglycerophosphate dihexadecanoyl + 0.005 Phosphatidylglycerol dioctadecanoyl + 0.005 Diglucosyl-1,2 dipalmitoylglycerol + 0.005 Diglucosyl-1,2 dimyristoylglycerol + 0.005 Monoglucosyl-1,2 dipalmitoylglycerol + 0.005 Monoglucosyl-1,2 dimyristoylglycerol -> Lipid | cytosol | - | - | -
palmitoyl-UDP-glucosyltransferase (diglucosyl) | UDP-glucose + Monoglucosyl-1,2 dipalmitoylglycerol -> UDP + Diglucosyl-1,2 dipalmitoylglycerol | cytosol | - | - | -
CDP-diacylglycerol synthetase (n-C16:0) | CTP + 1,2-dihexadecanoyl-sn-glycerol 3-phosphate -> PPi + H+ + CDP-1,2-dihexadecanoylglycerol | cytosol | 2.7.7.41 | - | -
Phosphatidylglycerol synthase (n-C16:0) | CDP-1,2-dihexadecanoylglycerol + Glycerol-3-phosphate -> CMP + Phosphatidylglycerophosphate dihexadecanoyl | cytosol | 2.7.8.5 | - | -
glycerol-3-phosphate acyltransferase (C14:0) | Glycerol-3-phosphate + Myristoyl-ACP -> ACP + 1-tetradecanoyl-sn-glycerol 3-phosphate | cytosol | 2.3.1.15 | - | -
Palmitate-[Acyl-Carrier-Protein] Ligase | ATP + Palmitate + ACP -> Palmitoyl-ACP + PPi + AMP + 2 H+ | cytosol | 6.2.1.20 | - | -
1-tetradecanoyl-sn-glycerol 3-phosphate O-acyltransferase (n-C14:0) | 1-tetradecanoyl-sn-glycerol 3-phosphate + H+ + Myristoyl-ACP -> 1,2-ditetradecanoyl-sn-glycerol 3-phosphate + ACP | cytosol | 2.3.1.51 | - | -
CDP-diacylglycerol synthetase (n-C14:0) | CTP + 1,2-ditetradecanoyl-sn-glycerol 3-phosphate -> CDP-1,2-ditetradecanoylglycerol + PPi + H+ | cytosol | 2.7.7.41 | - | -
Phosphatidylglycerol synthase (n-C14:0) | Glycerol-3-phosphate + CDP-1,2-ditetradecanoylglycerol -> CMP + Phosphatidylglycerophosphate ditetradecanoyl | cytosol | 2.7.8.5 | - | -
Phosphatidate phosphatase (n-C14:0) | H2O + 1,2-ditetradecanoyl-sn-glycerol 3-phosphate -> Phosphate + H+ + 1,2-Diacyl-sn-glycerol ditetradecanoyl | cytosol | 3.1.3.4 | - | -
myristoyl-UDP-glucosyltransferase (monoglucosyl) | 1,2-Diacyl-sn-glycerol ditetradecanoyl + UDP-glucose -> UDP + Monoglucosyl-1,2 dimyristoylglycerol | cytosol | - | - | -
myristoyl-UDP-glucosyltransferase (diglucosyl) | UDP-glucose + Monoglucosyl-1,2 dimyristoylglycerol -> UDP + Diglucosyl-1,2 dimyristoylglycerol | cytosol | - | - | -
Hexokinase-1 | ATP + beta-D-Glucose -> ADP + H+ + D-glucose-6-phosphate | cytosol | - | - | -
D-Glucose-6-Phosphate Aldose-Ketose-Isomerase | D-glucose-6-phosphate -> D-fructose-6-phosphate | cytosol | 5.3.1.9 | - | -
D-fructose 6-phosphate phosphatase | H2O + D-fructose-6-phosphate -> Phosphate + D-Fructose | cytosol | - | - | -
D-Glucose:D-fructose oxidoreductase | D-Fructose + ALPHA-D-GLUCOSE -> Gluconolactone + Sorbitol | cytosol | 1.1.99.28 | - | -
RNA transcription | 0.5 CTP + 0.5 UTP + 2 ATP + 0.5 GTP + H2O -> RNA transcription + 2 ADP + 2 Phosphate + PPi | cytosol | - | - | -
DNA replication | dATP + 0.5 dCTP + TTP + 0.5 dGTP + 4 ATP + H2O -> DNA replication + 4 ADP + 4 Phosphate + PPi | cytosol | - | - | -
Cofactor Pool | 0.005 Mn2+ + 0.005 Na+ + 0.005 Ca2+ + 0.005 K+ + 0.005 BIOT + 0.005 PAN + 0.005 Pyridoxol + 0.005 Folate + 0.005 Nicotinamide + 0.005 ABEE + 0.005 Riboflavin + 0.005 Thiamin + 0.005 Co2+ + 0.005 Mg + 0.005 Fe2+ + 0.005 Cl- + 0.005 Acetyl-CoA + 0.0005 CoA + 0.0005 FAD + 0.005 NAD + 0.005 NADH + 0.005 NADP + 0.005 NADPH + 0.005 ATP + 0.005 ADP + 0.5 Phosphate + 0.005 PPi + 0.005 GTP + 0.005 GDP -> Cofactor Pool | cytosol | - | - | -
fatty-acyl-CoA synthase (n-C18:0CoA) | 2 NADPH + 3 H+ + Malonyl-CoA + Palmitoyl-CoA -> H2O + 2 NADP + CoA + CO2 + strcoa | cytosol | - | - | -
Succinate dehydrogenase (ubiquinone) | Succinate -> 2 H+ + Fumarate | cytosol | 1.3.5.1 | - | -
RXN0-902 | H2O + HYXN -> 2 H+ + XAN | cytosol | - | - | -
FA_Synth | H2O + 7 ATP + 14 NADPH + 8 Acetyl-CoA + 6 H+ -> 14 NADP + 7 ADP + 7 Phosphate + 8 CoA + Palmitate | cytosol | - | - | -
ribose 5-phosphate phosphatase | H2O + alpha-D-Ribose 5-phosphate -> Phosphate + D-Ribose | cytosol | - | - | -
nicotinamide riboside kinase | D-Ribose + Nicotinamide + ATP -> H2O + ADP + Nicotinamide ribonucleotide | cytosol | - | - | -
5-Formyltetrahydrofolate:10-Formyltetrahydrofolate isomerase | ADP + Phosphate + H+ + 10-Formyltetrahydrofolate -> 5-Formyltetrahydrofolate + H2O + ATP | cytosol | - | - | -
Phosphatidylglycerol synthase (n-C18:0) | Glycerol-3-phosphate + CDP-1,2-dioctadecanoylglycerol -> CMP + Phosphatidylglycerophosphate dioctadecanoyl | cytosol | 2.7.8.5 | - | -
phosphatidylglycerol phosphate phosphatase (n-C18:0) | Phosphatidylglycerophosphate dioctadecanoyl + H2O -> Phosphate + H+ + Phosphatidylglycerol dioctadecanoyl | cytosol | 3.1.3.27 | - | -
phosphoribosylaminoimidazole carboxylase (ATP-dependent) | H2O + ATP + CO2 + AIR -> ADP + Phosphate + 2 H+ + 5'-Phosphoribosyl-4-carboxy-5-aminoimidazole | cytosol | - | - | -
Hydrogen selenide:NADP+ oxidoreductase | 3 H2O + 3 NADPH + Selenide -> 3 NADP + 10 H+ + Selenite | cytosol | 1.8.1.2 | - | -
rxn43627_c | H2O + NAD + 1-deoxy-D-xylulose5-phosphate -> NADH + H+ + D-Ribulose5-phosphate | cytosol | - | - | -
diaminopimelate dehydrogenase | NADPH + NH3 + 2 H+ + tetrahydrodipicolinate -> NADP + meso-2,6-Diaminopimelate | cytosol | - | - | -
fad oxidation | FADH2 + Q -> FAD + QH2 | cytosol | - | - | -
L-arginine,NADH:oxygen oxidoreductase (nitric-oxide-forming) | 3 NADH + 4 O2 + 2 L-Arginine + H+ -> 4 H2O + 3 NAD + 2 Citrulline + 2 NO | cytosol | - | - | -
Nitrous-oxide:(acceptor) oxidoreductase (NO-forming) | Quinol + 2 NO -> Nitrous oxide + H2O + Chinone | cytosol | 1.7.99.7 | - | -
acetyl-[acyl-carrier-protein]: malonateS-[acyl-carrier-protein]transferase | Malonate + H+ + Acetyl-ACP -> Acetate + Malonyl-acyl-carrierprotein- | cytosol | 2.3.1.187 | - | -
rxn41564_c | Phosphate + Phosphoenolpyruvate + H+ -> PPi + Pyruvate | cytosol | - | - | -
Oxidative Phosphorylation | NADH + 0.5 O2 + ADP + Phosphate + 2 H+ -> 2 H2O + ATP + NAD | cytosol | - | - | -
ribose 5-phosphate phosphatase | H2O + ribose-5-phosphate -> Phosphate + D-Ribose | cytosol | - | - | -
Nucleoside-Triphosphate Diphosphatase | H2O + dGTP -> PPi + AMP + 2 H+ | cytosol | 3.6.1.19 | - | -

Genes: thap:FNC98_15825, dat:HRM2_16600, rxy:Rxyl_1354, ech:ECH_0872, phm:PSMK_10410, echj:ECHJAX_0162, adn:Alide_3614, rhj:HZY79_01585, ech:ECH_0029, ech:ECH_1003, bgp:BGL_1c33450, ech:ECH_1031, ech:ECH_0018, ech:ECH_0149, ech:ECH_0220, rpe:RPE_1761, cdq:BOQ54_18705, star:G3545_22785, ech:ECH_0026, dal:Dalk_2742, ech:ECH_0773, pht:BLM14_10260, emi:Emin_1130, atm:ANT_22050, rhj:HZY79_12550, lagg:B0E33_10030, metg:HT051_00430, mes:Meso_2176, echa:ECHHL_0425, ech:ECH_0992, ech:ECH_0509, echw:ECHWAK_0672, dai:Desaci_0892, echa:ECHHL_0720, noh:G5V57_01460